One subsystem of Path2Models BMID000000142490, a genome-scale metabolic model of Escherichia coli O7:K1 str. CE10: 27 reactions and 19 genes.
The model assigns no subsystems; reactions are grouped by the KEGG pathway of their KEGG reaction, so a group may be only a fragment of its pathway. Arrows are two-way because the pipeline did not curate directions.

- H(+) + NADH(2-) + folate <=> dihydrofolate(2-) + NAD(+) in the intracellular. dihydrofolate:NAD+ oxidoreductase (EC 1.5.1.3), encoded by CE10_0049.
- H(+) + NADH(2-) + dihydrofolate(2-) <=> (6S)-5,6,7,8-tetrahydrofolate + NAD(+) in the intracellular. 5,6,7,8-tetrahydrofolate:NAD+ oxidoreductase (EC 1.5.1.3), encoded by CE10_0049 or CE10_1878.
- 2 H(+) + 2 NADH(2-) + folate <=> (6S)-5,6,7,8-tetrahydrofolate + 2 NAD(+) in the intracellular. 5,6,7,8-tetrahydrofolate:NAD+ oxidoreductase (EC 1.5.1.3), encoded by CE10_0049.
- H(+) + dihydrofolate(2-) + NADPH <=> NADP(+) + (6S)-5,6,7,8-tetrahydrofolate in the intracellular. 5,6,7,8-tetrahydrofolate:NADP+ oxidoreductase (EC 1.5.1.3), encoded by CE10_0049 or CE10_1878.
- H(+) + NADPH + folate <=> dihydrofolate(2-) + NADP(+) in the intracellular. dihydrofolate:NADP+ oxidoreductase (EC 1.5.1.3), encoded by CE10_0049.
- H(+) + dihydrofolate(2-) + ADP + phosphate <=> ATP + L-glutamate + 7,8-dihydropteroate in the intracellular. 7,8-dihydropteroate:L-glutamate ligase (ADP-forming) (EC 6.3.2.12, 6.3.2.17), encoded by CE10_2700.
- 2-Amino-4-hydroxy-6-hydroxymethyl-7,8-dihydropteridine diphosphate + 4-aminobenzoate <=> diphosphate(3-) + 7,8-dihydropteroate in the intracellular. 2-amino-4-hydroxy-6-hydroxymethyl-7,8-dihydropteridine-diphosphate:4-aminobenzoate 2-amino-4-hydroxydihydropteridine-6-methenyltransferase (EC 2.5.1.15), encoded by CE10_3707.
- H2O + 7,8-dihydropteroate <=> 4-aminobenzoate + 2-amino-6-(hydroxymethyl)-7,8-dihydropteridin-4-ol in the intracellular. 2-amino-4-hydroxy-6-hydroxymethyl-7,8-dihydropteridine:4-aminobenzoate 2-amino-4-hydroxydihydropteridine-6-methenyltransferase (EC 2.5.1.15), encoded by CE10_3707.
- H(+) + 2-Amino-4-hydroxy-6-hydroxymethyl-7,8-dihydropteridine diphosphate + AMP <=> ATP + 2-amino-6-(hydroxymethyl)-7,8-dihydropteridin-4-ol in the intracellular. ATP:2-amino-4-hydroxy-6-hydroxymethyl-7,8-dihydropteridine 6'-pyrophosphotransferase (EC 2.7.6.3), encoded by CE10_0146.
- 7,8-dihydroneopterin <=> glycolaldehyde + 2-amino-6-(hydroxymethyl)-7,8-dihydropteridin-4-ol in the intracellular. 2-amino-4-hydroxy-6-(D-erythro-1,2,3-trihydroxypropyl)-7,8-dihydropteridine glycolaldehyde-lyase (EC 4.1.2.25), encoded by CE10_3587.
- H(+) + pyruvate + 4-aminobenzoate <=> 4-amino-4-deoxychorismate(1-) in the intracellular. 4-amino-4-deoxychorismate pyruvate-lyase (EC 4.1.3.38), encoded by CE10_1176.
- chorismate(2-) + L-glutamine zwitterion <=> 4-amino-4-deoxychorismate(1-) + L-glutamate in the intracellular. chorismate:L-glutamine aminotransferase (EC 2.6.1.85), encoded by CE10_2095 or CE10_3882.
- Tetrahydrofolyl-[Glu](n) + ATP + L-glutamate <=> Tetrahydrofolyl-[Glu](n) + ADP + phosphate in the intracellular. Tetrahydrofolyl-[Glu](n):L-glutamate gamma-ligase (ADP-forming) (EC 6.3.2.17), encoded by CE10_2700.
- ATP + (6S)-5,6,7,8-tetrahydrofolate + L-glutamate <=> a tetrahydrofolate-glutamate + ADP + phosphate in the intracellular. Tetrahydrofolate:L-glutamate gamma-ligase (ADP-forming) (EC 6.3.2.17), encoded by CE10_2700.
- H2O + GTP <=> diphosphate(3-) + cyclic pyranopterin monophosphate hydrate in the intracellular. GTP 8,9-lyase (cyclic pyranopterin monophosphate-forming) (EC 4.1.99.18), encoded by CE10_0801 or CE10_0803.
- cyclic pyranopterin monophosphate hydrate + 2 a sulfur acceptor <=> Molybdopterin in the intracellular. R09395, encoded by CE10_0804 or CE10_0805.
- 2 H(+) + 2 NADPH + folate <=> 2 NADP(+) + (6S)-5,6,7,8-tetrahydrofolate in the intracellular. 5,6,7,8-tetrahydrofolate:NADP+ oxidoreductase (EC 1.5.1.3), encoded by CE10_0049.
- 3 H(+) + 7-cyano-7-deazaguanine + 2 NADPH <=> 7-ammoniomethyl-7-deazaguanine + 2 NADP(+) in the intracellular. 7-aminomethyl-7-carbaguanine:NADP+ oxidoreductase (EC 1.7.1.13), encoded by CE10_3220.
- H(+) + H2O + GTP <=> Formamidopyrimidine nucleoside triphosphate in the intracellular. GTP 8,9-hydrolase (EC 3.5.4.16), encoded by CE10_2524.
- H2O + Formamidopyrimidine nucleoside triphosphate <=> 2 H(+) + formate + triaminopyrimidine triphosphate in the intracellular. formamidopyrimidine nucleoside triphosphate amidohydrolase (EC 3.5.4.16), encoded by CE10_2524.
- H(+) + triaminopyrimidine triphosphate <=> 2,5-Diamino-6-(5'-triphosphoryl-3',4'-trihydroxy-2'-oxopentyl)- amino-4-oxopyrimidine in the intracellular. 2,5-Diaminopyrimidine nucleoside triphosphate mutase (EC 3.5.4.16), encoded by CE10_2524.
- H(+) + H2O + 7,8-dihydroneopterin 3'-triphosphate(4-) <=> 2,5-Diamino-6-(5'-triphosphoryl-3',4'-trihydroxy-2'-oxopentyl)- amino-4-oxopyrimidine in the intracellular. 2-Amino-4-hydroxy-6-(erythro-1,2,3-trihydroxypropyl) dihydropteridine triphosphate hydrolase (EC 3.5.4.16), encoded by CE10_2524.
- H(+) + H2O + 7-cyano-7-deazaguanine + ADP + phosphate <=> NH4(+) + ATP + 7-carboxy-7-deazaguanine in the intracellular. 7-carboxy-7-carbaguanine:ammonia ligase (ADP-forming) (EC 6.3.4.20), encoded by CE10_0417.
- H(+) + 6-carboxy-5,6,7,8-tetrahydropterin <=> NH4(+) + 7-carboxy-7-deazaguanine in the intracellular. 6-carboxy-5,6,7,8-tetrahydropterin ammonia-lyase (EC 4.3.99.3), encoded by CE10_3200.
- 3 H2O + 7,8-dihydroneopterin 3'-triphosphate(4-) <=> 2 H(+) + 3 phosphate + 7,8-dihydroneopterin in the intracellular. 2-Amino-4-hydroxy-6-(erythro-1,2,3-trihydroxypropyl) dihydropteridine triphosphate phosphohydrolase (alkaline optimum) (EC 3.1.3.1), encoded by CE10_0346.
- H(+) + triphosphate(4-) + 6-pyruvoyl-5,6,7,8-tetrahydropterin <=> H(+) + 7,8-dihydroneopterin 3'-triphosphate(4-) in the intracellular. 2-amino-4-hydroxy-6-(erythro-1,2,3-trihydroxypropyl) dihydropteridine triphosphate lyase (EC 4.2.3.12), encoded by CE10_3182.
- H(+) + H2O + 7,8-dihydroneopterin 3'-triphosphate(4-) <=> 2 H(+) + 6-carboxy-5,6,7,8-tetrahydropterin + triphosphate(4-) + acetaldehyde in the intracellular. 7,8-dihydroneopterin 3'-triphosphate acetaldehyde-lyase (6-carboxy-5,6,7,8-tetrahydropterin and triphosphate-forming) (EC 4.1.2.50), encoded by CE10_3182.

Subsystem: Folate biosynthesis